One subsystem of bin10.fa_assembly.RAST.mdl (vicru93/Community-scale-metabolic-modelling-in-AD), a genome-scale metabolic model of an organism or community that the file does not name: 56 reactions and 62 genes.
The model file names no subsystems; reactions are grouped by the subsystem or pathway that their identifiers have in BiGG, VMH, KEGG or MetaCyc, so a group may be only a fragment of its pathway.

reaction | equation | compartment | EC | gene rule | PMID
XTP pyrophosphohydrolase | H2O + XTP -> PPi + 2 H+ + XMP | cytosol | 3.6.1.19, 3.6.1.66, 3.6.1.- | bin10.fa_assembly.RAST.CDS.272 | -
Xanthosine-5'-phosphate:L-glutamine amido-ligase (AMP-forming) | H2O + ATP + L-Glutamine + XMP -> PPi + AMP + L-Glutamate + 3 H+ + GMP | cytosol | 6.3.5.2 | bin10.fa_assembly.RAST.CDS.177 or bin10.fa_assembly.RAST.CDS.177 | -
Guanosine 5'-monophosphate phosphohydrolase | H2O + GMP -> Phosphate + Guanosine | cytosol | 3.1.3.5 | (bin10.fa_assembly.RAST.CDS.261 and bin10.fa_assembly.RAST.CDS.262_mRNA and bin10.fa_assembly.RAST.CDS.1377_mRNA and bin10.fa_assembly.RAST.CDS.262 and bin10.fa_assembly.RAST.CDS.261_mRNA and bin10.fa_assembly.RAST.CDS.1377) or (bin10.fa_assembly.RAST.CDS.298_mRNA and bin10.fa_assembly.RAST.CDS.298) | -
guanosine:phosphate alpha-D-ribosyltransferase | Phosphate + Guanosine <-> Guanine + Ribose 1-phosphate | cytosol | 2.4.2.15, 2.4.2.1 | bin10.fa_assembly.RAST.CDS.181 and bin10.fa_assembly.RAST.CDS.1712 and bin10.fa_assembly.RAST.CDS.181_mRNA and bin10.fa_assembly.RAST.CDS.1712_mRNA | -
GMP:diphosphate 5-phospho-alpha-D-ribosyltransferase | PRPP + Guanine -> PPi + H+ + GMP | cytosol | 2.4.2.22, 2.4.2.8, 2.4.2.7 | bin10.fa_assembly.RAST.CDS.901 and bin10.fa_assembly.RAST.CDS.1544 and bin10.fa_assembly.RAST.CDS.1544_mRNA and bin10.fa_assembly.RAST.CDS.901_mRNA | -
ATP:GMP phosphotransferase | ATP + H+ + GMP <-> ADP + GDP | cytosol | 2.7.4.8 | bin10.fa_assembly.RAST.CDS.728_mRNA and bin10.fa_assembly.RAST.CDS.728 | -
Deoxyguanosine:orthophosphate ribosyltransferase | Phosphate + Deoxyguanosine <-> Guanine + deoxyribose-1-phosphate | cytosol | 2.4.2.1, 2.4.2.4 | bin10.fa_assembly.RAST.CDS.181 and bin10.fa_assembly.RAST.CDS.1712 and bin10.fa_assembly.RAST.CDS.181_mRNA and bin10.fa_assembly.RAST.CDS.1712_mRNA | -
Deoxyadenosine:orthophosphate ribosyltransferase | Phosphate + Deoxyadenosine <-> Adenine + deoxyribose-1-phosphate | cytosol | 2.4.2.1 | bin10.fa_assembly.RAST.CDS.181 and bin10.fa_assembly.RAST.CDS.1712 and bin10.fa_assembly.RAST.CDS.181_mRNA and bin10.fa_assembly.RAST.CDS.1712_mRNA | -
AMP phosphoribohydrolase | H2O + AMP <-> ribose-5-phosphate + Adenine | cytosol | 3.2.2.4 | bin10.fa_assembly.RAST.CDS.2010 and bin10.fa_assembly.RAST.CDS.2010_mRNA | -
AMP:diphosphate phospho-D-ribosyltransferase | PRPP + Adenine -> PPi + AMP + H+ | cytosol | 2.4.2.8, 2.4.2.7 | bin10.fa_assembly.RAST.CDS.832 and bin10.fa_assembly.RAST.CDS.832_mRNA | -
Adenosine:phosphate alpha-D-ribosyltransferase | Phosphate + Adenosine <-> Adenine + Ribose 1-phosphate | cytosol | 2.4.2.1 | bin10.fa_assembly.RAST.CDS.181 and bin10.fa_assembly.RAST.CDS.1712 and bin10.fa_assembly.RAST.CDS.181_mRNA and bin10.fa_assembly.RAST.CDS.1712_mRNA | -
inosine:phosphate alpha-D-ribosyltransferase | Phosphate + Inosine <-> HYXN + Ribose 1-phosphate | cytosol | 2.4.2.15, 2.4.2.1 | bin10.fa_assembly.RAST.CDS.181 and bin10.fa_assembly.RAST.CDS.1712 and bin10.fa_assembly.RAST.CDS.181_mRNA and bin10.fa_assembly.RAST.CDS.1712_mRNA | -
IMP:diphosphate phospho-D-ribosyltransferase | PRPP + HYXN -> PPi + H+ + IMP | cytosol | 2.4.2.8 | bin10.fa_assembly.RAST.CDS.901 and bin10.fa_assembly.RAST.CDS.1544 and bin10.fa_assembly.RAST.CDS.1544_mRNA and bin10.fa_assembly.RAST.CDS.901_mRNA | -
IMP:L-aspartate ligase (GDP-forming) | GTP + L-Aspartate + IMP -> Phosphate + GDP + 2 H+ + Adenylosuccinate | cytosol | 6.3.4.4 | bin10.fa_assembly.RAST.CDS.497_mRNA and bin10.fa_assembly.RAST.CDS.497 | -
N6-(1,2-dicarboxyethyl)AMP AMP-lyase (fumarate-forming) | Adenylosuccinate <-> AMP + Fumarate | cytosol | 4.3.2.2 | bin10.fa_assembly.RAST.CDS.1852 or bin10.fa_assembly.RAST.CDS.1852 | -
1-(5'-Phosphoribosyl)-5-amino-4-(N-succinocarboxamide)-imidazole AMP-lyase | SAICAR <-> H+ + Fumarate + AICAR | cytosol | 4.3.2.2 | bin10.fa_assembly.RAST.CDS.1852 | -
1-(5'-Phosphoribosyl)-5-amino-4-imidazolecarboxamide:pyrophosphate phosphoribosyltransferase | PPi + H+ + AICAR <-> PRPP + 5-Amino-4-imidazolecarboxyamide | cytosol | 2.4.2.7 | bin10.fa_assembly.RAST.CDS.832 and bin10.fa_assembly.RAST.CDS.832_mRNA | -
5-phosphoribosylamine:diphosphate phospho-alpha-D-ribosyltransferase (glutamate-amidating) | H2O + L-Glutamine + PRPP -> PPi + L-Glutamate + H+ + 5-Phosphoribosylamine | cytosol | 2.4.2.14 | bin10.fa_assembly.RAST.CDS.212 and bin10.fa_assembly.RAST.CDS.212_mRNA | -
5-Phospho-D-ribosylamine:glycine ligase (ADP-forming) | ATP + Glycine + 5-Phosphoribosylamine -> ADP + Phosphate + H+ + GAR | cytosol | 6.3.4.13 | bin10.fa_assembly.RAST.CDS.294_mRNA and bin10.fa_assembly.RAST.CDS.294 | -
10-Formyltetrahydrofolate:5'-phosphoribosylglycinamide formyltransferase | 10-Formyltetrahydrofolate + GAR <-> H+ + Tetrahydrofolate + N-Formyl-GAR | cytosol | 2.1.2.2 | bin10.fa_assembly.RAST.CDS.304 and bin10.fa_assembly.RAST.CDS.304_mRNA | -
10-Formyltetrahydrofolate:5'-phosphoribosyl-5-amino-4-imidazolecarboxamide formyltransferase | 10-Formyltetrahydrofolate + AICAR <-> Tetrahydrofolate + FAICAR | cytosol | 2.1.2.3 | bin10.fa_assembly.RAST.CDS.959 | -
IMP 1,2-hydrolase (decyclizing) | H2O + IMP <-> FAICAR | cytosol | 2.1.2.3, 3.5.4.10 | bin10.fa_assembly.RAST.CDS.959 | -
5'-Phosphoribosylformylglycinamide:L-glutamine amido-ligase (ADP-forming) | H2O + ATP + L-Glutamine + N-Formyl-GAR -> ADP + Phosphate + L-Glutamate + H+ + 5'-Phosphoribosylformylglycinamidine | cytosol | 6.3.5.3 | bin10.fa_assembly.RAST.CDS.1870 | -
2-(Formamido)-N1-(5-phosphoribosyl)acetamidine cyclo-ligase (ADP-forming) | ATP + 5'-Phosphoribosylformylglycinamidine -> ADP + Phosphate + H+ + AIR | cytosol | 6.3.3.1 | bin10.fa_assembly.RAST.CDS.30_mRNA and bin10.fa_assembly.RAST.CDS.30 | -
Inosine 5'-monophosphate phosphohydrolase | H2O + IMP -> Phosphate + Inosine | cytosol | 3.1.3.99, 3.1.3.5 | (bin10.fa_assembly.RAST.CDS.261 and bin10.fa_assembly.RAST.CDS.262_mRNA and bin10.fa_assembly.RAST.CDS.1377_mRNA and bin10.fa_assembly.RAST.CDS.262 and bin10.fa_assembly.RAST.CDS.261_mRNA and bin10.fa_assembly.RAST.CDS.1377) or (bin10.fa_assembly.RAST.CDS.298_mRNA and bin10.fa_assembly.RAST.CDS.298) | -
IMP:NAD+ oxidoreductase | H2O + NAD + IMP <-> NADH + H+ + XMP | cytosol | 1.1.1.205 | bin10.fa_assembly.RAST.CDS.2281 | -
Xanthosine 5'-phosphate phosphohydrolase | H2O + XMP -> Phosphate + Xanthosine | cytosol | 3.1.3.5 | (bin10.fa_assembly.RAST.CDS.261 and bin10.fa_assembly.RAST.CDS.262_mRNA and bin10.fa_assembly.RAST.CDS.1377_mRNA and bin10.fa_assembly.RAST.CDS.262 and bin10.fa_assembly.RAST.CDS.261_mRNA and bin10.fa_assembly.RAST.CDS.1377) or (bin10.fa_assembly.RAST.CDS.298_mRNA and bin10.fa_assembly.RAST.CDS.298) | -
Xanthosine:orthophosphate ribosyltransferase | Phosphate + Xanthosine <-> XAN + Ribose 1-phosphate | cytosol | 2.4.2.-, 2.4.2.1 | bin10.fa_assembly.RAST.CDS.181 and bin10.fa_assembly.RAST.CDS.1712 and bin10.fa_assembly.RAST.CDS.181_mRNA and bin10.fa_assembly.RAST.CDS.1712_mRNA | -
Deoxyinosine:orthophosphate ribosyltransferase | Phosphate + Deoxyinosine <-> HYXN + deoxyribose-1-phosphate | cytosol | 2.4.2.1, 2.4.2.4 | bin10.fa_assembly.RAST.CDS.181 and bin10.fa_assembly.RAST.CDS.1712 and bin10.fa_assembly.RAST.CDS.181_mRNA and bin10.fa_assembly.RAST.CDS.1712_mRNA | -
guanosine-3',5'-bis(diphosphate) 3'-diphosphohydrolase | H2O + Guanosine 3',5'-bis(diphosphate) -> PPi + GDP | cytosol | 3.1.7.2 | bin10.fa_assembly.RAST.CDS.104 and bin10.fa_assembly.RAST.CDS.104_mRNA and bin10.fa_assembly.RAST.CDS.918 | -
Inosine 5'-triphosphate pyrophosphohydrolase | H2O + ITP -> PPi + 2 H+ + IMP | cytosol | 3.6.1.19, 3.6.1.8, 3.6.1.- | bin10.fa_assembly.RAST.CDS.272 | -
ATP:AMP phosphotransferase | ATP + AMP + H+ <-> 2 ADP | cytosol | 2.7.4.3 | bin10.fa_assembly.RAST.CDS.786 and bin10.fa_assembly.RAST.CDS.786_mRNA | -
2'-Deoxyguanosine 5'-triphosphate:oxydized-thioredoxin 2'-oxidoreductase | GTP + trdrd -> H2O + dGTP + trdox | cytosol | 1.17.4.2 | bin10.fa_assembly.RAST.CDS.1917_mRNA and bin10.fa_assembly.RAST.CDS.1917 | -
dGTP:pyruvate 2-O-phosphotransferase | Pyruvate + dGTP <-> Phosphoenolpyruvate + H+ + dGDP | cytosol | 2.7.1.40 | bin10.fa_assembly.RAST.CDS.1201 and bin10.fa_assembly.RAST.CDS.1201_mRNA | -
dATP:pyruvate 2-O-phosphotransferase | Pyruvate + dATP <-> Phosphoenolpyruvate + H+ + dADP | cytosol | 2.7.1.40 | bin10.fa_assembly.RAST.CDS.1201 and bin10.fa_assembly.RAST.CDS.1201_mRNA | -
ATP:dAMP phosphotransferase | ATP + H+ + dAMP <-> ADP + dADP | cytosol | 2.7.4.3, 2.7.4.11 | bin10.fa_assembly.RAST.CDS.786 and bin10.fa_assembly.RAST.CDS.786_mRNA | -
ATP:(d)GMP phosphotransferase | ATP + H+ + dGMP <-> ADP + dGDP | cytosol | 2.7.4.8, 2.7.4.12 | bin10.fa_assembly.RAST.CDS.728_mRNA and bin10.fa_assembly.RAST.CDS.728 | -
2'-Deoxyguanosine 5'-triphosphate diphosphohydrolase | H2O + dGTP -> PPi + 2 H+ + dGMP | cytosol | 3.6.1.19, 3.6.1.- | bin10.fa_assembly.RAST.CDS.701_mRNA and bin10.fa_assembly.RAST.CDS.701 | -
2'-Deoxyguanosine 5'-monophosphate phosphohydrolase | H2O + dGMP -> Phosphate + Deoxyguanosine | cytosol | 3.1.3.5 | (bin10.fa_assembly.RAST.CDS.261 and bin10.fa_assembly.RAST.CDS.262_mRNA and bin10.fa_assembly.RAST.CDS.1377_mRNA and bin10.fa_assembly.RAST.CDS.262 and bin10.fa_assembly.RAST.CDS.261_mRNA and bin10.fa_assembly.RAST.CDS.1377) or (bin10.fa_assembly.RAST.CDS.298_mRNA and bin10.fa_assembly.RAST.CDS.298) | -
Adenosine 5'-monophosphate phosphohydrolase | H2O + AMP -> Phosphate + Adenosine | cytosol | 3.1.3.5 | (bin10.fa_assembly.RAST.CDS.261 and bin10.fa_assembly.RAST.CDS.262_mRNA and bin10.fa_assembly.RAST.CDS.1377_mRNA and bin10.fa_assembly.RAST.CDS.262 and bin10.fa_assembly.RAST.CDS.261_mRNA and bin10.fa_assembly.RAST.CDS.1377) or (bin10.fa_assembly.RAST.CDS.298_mRNA and bin10.fa_assembly.RAST.CDS.298) | -
Adenosine aminohydrolase | H2O + H+ + Adenosine -> NH3 + Inosine | cytosol | 3.5.4.4 | bin10.fa_assembly.RAST.CDS.1374_mRNA and bin10.fa_assembly.RAST.CDS.1374 | -
5-carboxyamino-1-(5-phospho-D-ribosyl)imidazole carboxymutase | 5-phosphoribosyl-5-carboxyaminoimidazole <-> 5'-Phosphoribosyl-4-carboxy-5-aminoimidazole | cytosol | 5.4.99.18 | bin10.fa_assembly.RAST.CDS.1815_mRNA and bin10.fa_assembly.RAST.CDS.1815 | -
1-(5-Phosphoribosyl)-5-amino-4-carboxyimidazole:L-aspartate ligase (ADP-forming) | ATP + L-Aspartate + 5'-Phosphoribosyl-4-carboxy-5-aminoimidazole -> ADP + Phosphate + H+ + SAICAR | cytosol | 6.3.2.6 | bin10.fa_assembly.RAST.CDS.214 and bin10.fa_assembly.RAST.CDS.214_mRNA | -
GTP:pyruvate 2-O-phosphotransferase | Pyruvate + GTP -> GDP + Phosphoenolpyruvate + H+ | cytosol | 2.7.1.40 | bin10.fa_assembly.RAST.CDS.1201 and bin10.fa_assembly.RAST.CDS.1201_mRNA | -
ATP:GTP 3'-diphosphotransferase | ATP + GTP -> AMP + 2 H+ + Guanosine 5'-triphosphate,3'-diphosphate | cytosol | 2.7.6.5 | bin10.fa_assembly.RAST.CDS.1652 or bin10.fa_assembly.RAST.CDS.918 | -
GTP phosphohydrolase (vesicle-releasing) | H2O + GTP -> Phosphate + GDP + H+ | cytosol | 3.6.5.1, 3.6.1.15, 3.6.5.2, 3.6.5.6, 3.6.5.3, 3.6.5.4, 3.6.1.5, 3.6.5.5 | bin10.fa_assembly.RAST.CDS.2147 and bin10.fa_assembly.RAST.CDS.2147_mRNA | -
2'-Deoxyadenosine 5'-monophosphate phosphohydrolase | H2O + dAMP -> Phosphate + Deoxyadenosine | cytosol | 3.1.3.5 | (bin10.fa_assembly.RAST.CDS.261 and bin10.fa_assembly.RAST.CDS.262_mRNA and bin10.fa_assembly.RAST.CDS.1377_mRNA and bin10.fa_assembly.RAST.CDS.262 and bin10.fa_assembly.RAST.CDS.261_mRNA and bin10.fa_assembly.RAST.CDS.1377) or (bin10.fa_assembly.RAST.CDS.298_mRNA and bin10.fa_assembly.RAST.CDS.298) | -
Deoxyadenosine aminohydrolase | H2O + H+ + Deoxyadenosine -> NH3 + Deoxyinosine | cytosol | 3.5.4.4 | bin10.fa_assembly.RAST.CDS.1374_mRNA and bin10.fa_assembly.RAST.CDS.1374 | -
GTP diphosphohydrolase (diphosphate-forming) | H2O + GTP -> PPi + 2 H+ + GMP | cytosol | 3.6.1.19, 3.6.1.8 | bin10.fa_assembly.RAST.CDS.701_mRNA and bin10.fa_assembly.RAST.CDS.701 | -
2'-Deoxyguanosine 5'-diphosphate:oxidized-thioredoxin 2'-oxidoreductase | GDP + trdrd -> H2O + dGDP + trdox | cytosol | 1.17.4.1 | bin10.fa_assembly.RAST.CDS.1345 and bin10.fa_assembly.RAST.CDS.797 and bin10.fa_assembly.RAST.CDS.1727 and bin10.fa_assembly.RAST.CDS.710 | -
ATP diphosphohydrolase (diphosphate-forming) | H2O + ATP -> PPi + AMP + 2 H+ | cytosol | 3.6.1.8 | bin10.fa_assembly.RAST.CDS.701_mRNA and bin10.fa_assembly.RAST.CDS.701 | -
2'-Deoxyinosine-5'-triphosphate pyrophosphohydrolase | H2O + dITP -> PPi + 2 H+ + dIMP | cytosol | 3.6.1.19, 3.6.1.- | bin10.fa_assembly.RAST.CDS.272 | -
2'-Deoxyadenosine 5'-triphosphate:oxydized-thioredoxin 2'-oxidoreductase | ATP + trdrd -> H2O + dATP + trdox | cytosol | 1.17.4.2 | bin10.fa_assembly.RAST.CDS.1917_mRNA and bin10.fa_assembly.RAST.CDS.1917 | -
rxn04457 | 5-Hydroxy-2-oxo-4-ureido-2,5-dihydro-1H-imidazole-5-carboxylate -> CO2 + (R)-Allantoin | cytosol | - | - | -
ATP hydrolysis | ATP + H2O -> ADP + Phosphate + H+ | cytosol | 3.6.3.22, 3.6.3.52, 3.6.4.10, 3.6.3.14, 3.6.3.4, 3.6.3.43, 3.6.3.9, 3.6.3.30, 3.6.3.47, 3.6.3.34, 3.6.3.11, 3.6.4.13, 3.6.3.32, 3.6.3.39, 3.6.4.5, 3.6.4.8, 3.6.3.36, 3.6.3.1, 3.6.3.40, 3.6.3.51, 3.6.3.10, 3.6.1.5, 3.6.3.6, 3.6.3.18, 3.6.3.33, 3.6.3.3, 3.6.3.35, 3.6.3.19, 3.6.3.49, 3.6.3.27, 3.6.3.31, 3.6.3.41, 3.6.4.6, 3.6.3.46, 3.6.4.3, 3.6.3.8, 3.6.4.9, 3.6.3.48, 3.6.3.24, 3.6.3.25, 3.6.1.3, 3.6.3.2, 3.6.3.26, 3.6.3.5, 3.6.3.55, 3.6.3.7, 3.6.3.29, 3.6.1.15, 3.6.4.2, 3.6.4.4, 3.6.3.37, 3.6.3.21, 3.6.3.42, 3.6.3.28, 3.6.3.16, 3.6.3.44, 3.6.4.11, 3.6.3.12, 3.6.4.12, 3.6.3.50, 3.6.3.23, 3.6.3.17, 3.6.3.20, 3.6.1.8, 3.6.3.38, 3.6.3.53, 3.6.4.1, 3.6.4.7, 3.6.3.15, 3.6.3.54 | - | -
ATP:GDP phosphotransferase | ATP + GDP -> ADP + GTP | cytosol | 2.7.4.6 | - | -

Genes: bin10.fa_assembly.RAST.CDS.901, bin10.fa_assembly.RAST.CDS.1544, bin10.fa_assembly.RAST.CDS.1544_mRNA, bin10.fa_assembly.RAST.CDS.901_mRNA, bin10.fa_assembly.RAST.CDS.181, bin10.fa_assembly.RAST.CDS.1712, bin10.fa_assembly.RAST.CDS.181_mRNA, bin10.fa_assembly.RAST.CDS.1712_mRNA, bin10.fa_assembly.RAST.CDS.1852, bin10.fa_assembly.RAST.CDS.832, bin10.fa_assembly.RAST.CDS.832_mRNA, bin10.fa_assembly.RAST.CDS.272, bin10.fa_assembly.RAST.CDS.104, bin10.fa_assembly.RAST.CDS.104_mRNA, bin10.fa_assembly.RAST.CDS.918, bin10.fa_assembly.RAST.CDS.786, bin10.fa_assembly.RAST.CDS.786_mRNA, bin10.fa_assembly.RAST.CDS.261, bin10.fa_assembly.RAST.CDS.262_mRNA, bin10.fa_assembly.RAST.CDS.1377_mRNA, bin10.fa_assembly.RAST.CDS.262, bin10.fa_assembly.RAST.CDS.261_mRNA, bin10.fa_assembly.RAST.CDS.1377, bin10.fa_assembly.RAST.CDS.298_mRNA, bin10.fa_assembly.RAST.CDS.298, bin10.fa_assembly.RAST.CDS.2010, bin10.fa_assembly.RAST.CDS.2010_mRNA, bin10.fa_assembly.RAST.CDS.1201, bin10.fa_assembly.RAST.CDS.1201_mRNA, bin10.fa_assembly.RAST.CDS.177, bin10.fa_assembly.RAST.CDS.1917_mRNA, bin10.fa_assembly.RAST.CDS.1917, bin10.fa_assembly.RAST.CDS.212, bin10.fa_assembly.RAST.CDS.212_mRNA, bin10.fa_assembly.RAST.CDS.497_mRNA, bin10.fa_assembly.RAST.CDS.497, bin10.fa_assembly.RAST.CDS.728_mRNA, bin10.fa_assembly.RAST.CDS.728, bin10.fa_assembly.RAST.CDS.214, bin10.fa_assembly.RAST.CDS.214_mRNA, bin10.fa_assembly.RAST.CDS.959, bin10.fa_assembly.RAST.CDS.1815_mRNA, bin10.fa_assembly.RAST.CDS.1815, bin10.fa_assembly.RAST.CDS.294_mRNA, bin10.fa_assembly.RAST.CDS.294, bin10.fa_assembly.RAST.CDS.1652, bin10.fa_assembly.RAST.CDS.30_mRNA, bin10.fa_assembly.RAST.CDS.30, bin10.fa_assembly.RAST.CDS.2281, bin10.fa_assembly.RAST.CDS.2147, bin10.fa_assembly.RAST.CDS.2147_mRNA, bin10.fa_assembly.RAST.CDS.701_mRNA, bin10.fa_assembly.RAST.CDS.701, bin10.fa_assembly.RAST.CDS.1870, bin10.fa_assembly.RAST.CDS.1345, bin10.fa_assembly.RAST.CDS.797, bin10.fa_assembly.RAST.CDS.1727, bin10.fa_assembly.RAST.CDS.710, bin10.fa_assembly.RAST.CDS.304, bin10.fa_assembly.RAST.CDS.304_mRNA, bin10.fa_assembly.RAST.CDS.1374_mRNA, bin10.fa_assembly.RAST.CDS.1374

Subsystem: Purine metabolism